# Starch and sucrose metabolism - Ralstonia solanacearum Po82
KEGG pathway rsn00500
Organism: Ralstonia solanacearum Po82 (Prokaryotes > Bacteria > Betaproteobacteria > Ralstonia)
Projected from a reference pathway through KEGG orthologs, so not all of it need apply to this organism.
Class: Metabolism > Carbohydrate metabolism

Trehalose biosynthesis, D-glucose-1P => trehalose (module M00565, partly present):
(1) D-Glucose 1-phosphate => ADP-glucose. Reaction R00948. No gene is listed for this step.
(2) ADP-glucose => Amylose. ADP-glucose + Amylose <=> ADP + Amylose (R02421, EC 2.4.1.21). Catalysed by starch synthase: glgA (RSPO_m00240).
(3) Amylose => Starch. Reaction R02110. No gene is listed for this step.
(4) Starch => Maltodextrin. Starch + n H2O <=> (n+1) Maltodextrin (R11261, EC 3.2.1.68). Catalysed by isoamylase: glgX (RSPO_m00235).
(5) Maltodextrin <=> 1-alpha-D-[(1->4)-alpha-D-Glucosyl](n-1)-alpha-D-glucopyranoside (R01824, EC 5.4.99.15). Catalysed by (1->4)-alpha-D-glucan 1-alpha-D-glucosylmutase: treY (RSPO_m00232).
(6) 1-alpha-D-[(1->4)-alpha-D-Glucosyl](n-1)-alpha-D-glucopyranoside => alpha,alpha-Trehalose. 1-alpha-D-[(1->4)-alpha-D-Glucosyl](n-1)-alpha-D-glucopyranoside + H2O <=> alpha,alpha-Trehalose + Maltodextrin (R11256, EC 3.2.1.141). Catalysed by maltooligosyltrehalose trehalohydrolase: treZ (RSPO_m00234).

Further reactions:
  D-Glucose 1-phosphate => UDP-glucose. UTP + D-Glucose 1-phosphate <=> Diphosphate + UDP-glucose (R00289, EC 2.7.7.9). Catalysed by UTP--glucose-1-phosphate uridylyltransferase: galU1 (RSPO_c01193), galU2 (RSPO_m00006).
  Starch => D-Glucose 1-phosphate. Starch + Orthophosphate <=> Amylose + D-Glucose 1-phosphate (R02111, EC 2.4.1.1). Catalysed by 4-alpha-glucanotransferase: malQ (RSPO_m00233).
  D-Glucose 1-phosphate <=> D-Glucose 6-phosphate (R08639, EC 5.4.2.2). Catalysed by phosphomannomutase / phosphoglucomutase: cpsG (RSPO_c02678).
  D-Glucose => D-Glucose 6-phosphate. ATP + D-Glucose <=> ADP + D-Glucose 6-phosphate (R00299, EC 2.7.1.2). Catalysed by glucokinase: glk (RSPO_m01544).
  alpha,alpha-Trehalose => D-Glucose. alpha,alpha-Trehalose + H2O <=> 2 D-Glucose (R00010, EC 3.2.1.28). Catalysed by alpha,alpha-trehalase: treA (RSPO_m00289).
  D-Glucose 6-phosphate <=> D-Fructose 6-phosphate (R00771, EC 5.3.1.9). Catalysed by glucose-6-phosphate isomerase: pgi (RSPO_c01756).
  UDP-glucose + D-Glucose 6-phosphate => alpha,alpha'-Trehalose 6-phosphate. UDP-glucose + alpha-D-Glucose 6-phosphate <=> UDP + alpha,alpha'-Trehalose 6-phosphate (R02737, EC 2.4.1.15). Catalysed by trehalose 6-phosphate synthase: RSPO_m00887, otsA (RSPO_m01062).
  alpha,alpha'-Trehalose 6-phosphate => alpha,alpha-Trehalose. alpha,alpha'-Trehalose 6-phosphate + H2O <=> alpha,alpha-Trehalose + Orthophosphate (R02778, EC 3.1.3.12). Catalysed by trehalose 6-phosphate phosphatase: otsB (RSPO_m00888).
  alpha-Maltose 1-phosphate => Amylose. alpha-Maltose 1-phosphate + Amylose(n) <=> Orthophosphate + Amylose(n+2) (R09994, EC 2.4.99.16). Catalysed by starch synthase (maltosyl-transferring): glgE (RSPO_m00239).
  Cellulose => Cellobiose. Cellulose + H2O <=> Cellulose + Cellobiose (R02886, EC 3.2.1.91). Catalysed by cellulose 1,4-beta-cellobiosidase: celA (RSPO_m00409).
  Cellobiose => 6-Phospho-beta-D-glucosyl-(1,4)-D-glucose. Protein N(pi)-phospho-L-histidine + Cellobiose <=> Protein histidine + 6-Phospho-beta-D-glucosyl-(1,4)-D-glucose (R11172, EC 2.7.1.205). Catalysed by cellobiose PTS system EIIC component: RSPO_m01612.
  Cellulose => Cellodextrin. Cellulose + H2O <=> Cellulose + Cellodextrin (R11307, EC 3.2.1.4). Catalysed by endoglucanase: egl (RSPO_m00159).
  Cellodextrin <=> Cellobiose (R11308, EC 3.2.1.4, 3.2.1.91). Catalysed by endoglucanase: egl; cellulose 1,4-beta-cellobiosidase: celA.
  Starch <=> Dextrin + Maltose (R02112, EC 3.2.1.1). Catalysed by maltose alpha-D-glucosyltransferase / alpha-amylase: treS (RSPO_m00238).
  Maltose => D-Glucose. Maltose + H2O <=> 2 D-Glucose (R00028, EC 3.2.1.20). Catalysed by alpha-glucosidase: RSPO_c02283.
  Maltose <=> alpha,alpha-Trehalose (R01557, EC 5.4.99.16). Catalysed by maltose alpha-D-glucosyltransferase / alpha-amylase: treS.
  Maltose => D-Glucose + Amylose. Amylose + n D-Glucose <=> n Maltose (R05196, EC 2.4.1.25). Catalysed by 4-alpha-glucanotransferase: malQ.
  Maltodextrin => Maltose. Maltodextrin + H2O <=> Maltose (R11262, EC 3.2.1.1). Catalysed by maltose alpha-D-glucosyltransferase / alpha-amylase: treS.
  Sucrose => D-Glucose + D-Fructose. Sucrose + H2O <=> D-Fructose + D-Glucose (R00801, EC 3.2.1.20, 3.2.1.26). Catalysed by alpha-glucosidase: RSPO_c02283; beta-fructofuranosidase: scrB (RSPO_m01380).
  D-Fructose => D-Fructose 6-phosphate. ATP + D-Fructose <=> ADP + D-Fructose 6-phosphate (R00760, EC 2.7.1.4). Catalysed by fructokinase: frcK (RSPO_m01375).
  Sucrose => Sucrose 6-phosphate. Sucrose + Protein N(pi)-phospho-L-histidine <=> Sucrose 6-phosphate + Protein histidine (R00811, EC 2.7.1.211). Catalysed by sucrose PTS system EIIBCA or EIIBC component: scrA (RSPO_m01381).
  Sucrose 6-phosphate => D-Fructose + D-Glucose 6-phosphate. Sucrose 6-phosphate + H2O <=> D-Fructose + D-Glucose 6-phosphate (R03921, EC 3.2.1.26). Catalysed by beta-fructofuranosidase: scrB.
